Galactose metabolism in Staphylococcus aureus M0216
Subsystem of AGORA2 Staphylococcus aureus M0216, a genome-scale metabolic model of Staphylococcus aureus M0216, version 2.01. It holds 9 reactions and 6 genes.

reaction | equation | compartment | EC | gene rule | PMID
6PGALSZ: 6-phospho-beta-galactosidase | Water + Lactose 6-phosphate ⇌ 6-Phospho-D-galactose + D-glucose | cytosol | 3.2.1.85 | - | -
6PGALSZ2i: 6-phospho-beta-galactosidase | Water + Lactose 6-phosphate ⇌ 6-Phospho-D-galactose + beta D-glucose | cytosol | 3.2.1.85 | UGG_RS12450 | -
GAL6PI: galactose-6-phosphate isomerase | 6-Phospho-D-galactose ⇌ D-Tagatose 6-phosphate | cytosol | 5.3.1.26 | - | -
GLTPD: Galactitol-1-phosphate dehydrogenase | Galactitol 1-phosphate + Nicotinamide adenine dinucleotide ⇌ proton + Nicotinamide adenine dinucleotide - reduced + D-Tagatose 6-phosphate | cytosol | 1.1.1.251 | UGG_RS16175 | -
GALK: Galactokinase | ATP + D-Galactose → ADP + D-galactopyranose 1-phosphate + proton | cytosol | 2.7.1.6 | - | -
UGLT: UDPglucose-Hexose-1-Phosphate Uridylyltransferase | D-galactopyranose 1-phosphate + UDPglucose ⇌ D-Glucose 1-phosphate + UDP-D-galactose(2-) | cytosol | 2.7.7.12 | - | -
GALU: UTP-Glucose-1-Phosphate Uridylyltransferase | D-Glucose 1-phosphate + proton + UTP ⇌ Diphosphate + UDPglucose | cytosol | 2.7.7.9 | UGG_RS13940 | -
UDPG4E: UDPglucose 4-Epimerase | UDPglucose ⇌ UDP-D-galactose(2-) | cytosol | 5.1.3.2 | UGG_RS15580 or UGG_RS15755 | -
TGBPA: Tagatose-bisphosphate aldolase | D-Tagatose 1,6-biphosphate ⇌ Dihydroxyacetone phosphate + Glyceraldehyde 3-phosphate | cytosol | 4.1.2.40 | UGG_RS12465 | -

Genes: UGG_RS12450, UGG_RS13940, UGG_RS16175, UGG_RS12465, UGG_RS15580, UGG_RS15755